AGORA2 Escherichia coli KTE10: Plant polysaccharide degradation
Organism: Escherichia coli KTE10
7 reactions and 6 genes.

1. UDP-apiose:apigenin 7-O-beta-D-glucoside 2-O-beta-D-apiofuranosyltransferase
   Apigenin 7-O-beta-D-glucoside + UDP-apiose <=> Apigenin 7-O-[beta-D-apiosyl-(1->2)-beta-D-glucoside] + H+ + UDP  (cytosol)
   Genes: WCM_RS12285

2. ATP:L-arabinose 1-phosphotransferase
   L-arabinose + ATP <=> ADP + beta-L-Arabinose 1-phosphate  (cytosol)
   Genes: WCM_RS17120 or WP_000144073.1

3. a-galactosidase (melibiose), EC 3.2.1.22
   H2O + Melibiose => D-Galactose + D-glucose  (cytosol)
   Genes: WCM_RS15490
   MetaNetX MNXR93706

4. a-galactosidase (stachyose), EC 3.2.1.22
   H2O + Stachyose <=> D-Galactose + Raffinose  (cytosol)
   Genes: WCM_RS15490
   MetaNetX MNXR35877

5. Raffinose galactohydrolase, EC 3.2.1.22
   H2O + Raffinose => D-Galactose + Sucrose  (cytosol)
   Genes: WCM_RS15490
   MetaNetX MNXR32322

6. sucrose hydrolyzing enzyme, EC 3.2.1.26
   H2O + Sucrose => D-Fructose + D-glucose  (cytosol)
   Genes: WCM_RS10835
   MetaNetX MNXR93687

7. Vicianin hydrolase
   Benzaldehyde cyanohydrin + Vicianose <=> H2O + (R)-Vicianin  (cytosol)
   Genes: WCM_RS18105

Genes: WCM_RS12285, WCM_RS17120, WP_000144073.1, WCM_RS15490, WCM_RS10835, WCM_RS18105